Starch and sucrose metabolism in Secundilactobacillus similis DSM 23365 = JCM 2765
Subsystem of Lactobacillus similis DSM 23365 = JCM 2765 (Tjmoutinho/Lactobacillus), a genome-scale metabolic model of Secundilactobacillus similis DSM 23365 = JCM 2765. It holds 8 reactions and 10 genes.
The model file names no subsystems; reactions are grouped by the subsystem or pathway that their identifiers have in BiGG, VMH, KEGG or MetaCyc, so a group may be only a fragment of its pathway.

reaction | equation | compartment | EC | gene rule | PMID
alpha,alpha-Trehalose:orthophosphate beta-D-glucosyltransferase | Phosphate + TRHL ⇌ D-Glucose + beta-D-Glucose 1-phosphate | cytosol | 2.4.1.64 | (1423804_._3_._peg_._1383 or 1423804_._3_._peg_._1496 or 1423804_._3_._peg_._1497) and 1423804_._3_._peg_._1383 | -
Maltose:phosphate 1-beta-D-glucosyltransferase | Phosphate + Maltose ⇌ D-Glucose + beta-D-Glucose 1-phosphate | cytosol | 2.4.1.8 | (1423804_._3_._peg_._1383 or 1423804_._3_._peg_._1496 or 1423804_._3_._peg_._1497) and 1423804_._3_._peg_._1383 | -
Maltodextrin glucosidase (maltotriose) | H2O + Amylotriose ⇌ D-Glucose + Maltose | cytosol | 2.4.1.8, 3.2.1.20 | 1423804_._3_._peg_._3548 or 1423804_._3_._peg_._3549 | -
Dextrin 6-alpha-D-glucanohydrolase | H2O + Starch ⇌ D-Glucose + Amylose | cytosol | 3.2.1.33 | 1423804_._3_._peg_._2355 or 1423804_._3_._peg_._502 | -
maltose glucohydrolase | H2O + Maltose → 2 D-Glucose | cytosol | 3.2.1.20 | 1423804_._3_._peg_._3548 or 1423804_._3_._peg_._3549 | -
beta-D-Glucose 1-phosphate 1,6-phosphomutase | beta-D-Glucose 1-phosphate ⇌ beta-D-Glucose 6-phosphate | cytosol | 5.4.2.6 | 1423804_._3_._peg_._1381 or 1423804_._3_._peg_._1381 | -
cellobiose glucohydrolase | H2O + CELB → 2 beta-D-Glucose | cytosol | 3.2.1.21 | 1423804_._3_._peg_._2768 or 1423804_._3_._peg_._2769 | -
cellobiose glucohydrolase | H2O + CELB → 2 D-Glucose | cytosol | 3.2.1.21, 3.2.1.74 | 1423804_._3_._peg_._2768 or 1423804_._3_._peg_._2769 | -

Genes: 1423804_._3_._peg_._3548, 1423804_._3_._peg_._3549, 1423804_._3_._peg_._1383, 1423804_._3_._peg_._1496, 1423804_._3_._peg_._1497, 1423804_._3_._peg_._2768, 1423804_._3_._peg_._2769, 1423804_._3_._peg_._1381, 1423804_._3_._peg_._2355, 1423804_._3_._peg_._502